One subsystem of AGORA2 Bacteroides fragilis CL05T12C13, a genome-scale metabolic model of Bacteroides fragilis CL05T12C13, version 2.01: 24 reactions and 47 genes.

1. arabinose-5-phosphate isomerase, EC 5.3.1.13
   D-ribulose 5-phosphate(2-) <-> D-Arabinose 5-phosphate  (cytosol)
   Genes: HMPREF1080_RS20355 or HMPREF1080_RS20670

2. L-arabinitol:NADP oxidoreductase, EC 1.1.1.21
   L-arabinitol + NADP+ <-> L-arabinose + H+ + NADPH  (cytosol)
   Genes: HMPREF1080_RS05225 or HMPREF1080_RS14815

3. L-arabinose isomerase, EC 5.3.1.4
   L-arabinose <-> L-Ribulose  (cytosol)
   Genes: WP_005786511.1 or HMPREF1080_RS13625

4. 2-deoxy-D-gluconate 3-dehydrogenase
   2-Deoxy-D-gluconate + NAD+ <-> 3-Dehydro-2-deoxy-D-gluconate + H+ + NADH  (cytosol)
   Genes: HMPREF1080_RS20665

5. D ribose aldose ketose isomerase
   D-ribose <-> D-ribulose  (cytosol)
   Genes: HMPREF1080_RS02145

6. GDP-L-gulose-epimerase
   GDP-L-gulose <-> GDP-L-galactose  (cytosol)
   Genes: HMPREF1080_RS16265 or HMPREF1080_RS17620 or HMPREF1080_RS10640

7. L-Galactono-1,4-lactone:oxygen 3-oxidoreductase
   L-Galactono-1,4-lactone + O2 <-> L-ascorbate + Hydrogen peroxide + H+  (cytosol)
   Genes: WP_005800383.1

8. D-Gluconate:NAD+ 5-oxidoreductase
   D-gluconate + NAD+ <-> 5-Dehydro-D-gluconate + H+ + NADH  (cytosol)
   Genes: WP_005802002.1

9. ATP:D-galacturonate 1-phosphotransferase
   ATP + D-Galacturonate <-> ADP + D-Galacturonate 1-phosphate  (cytosol)
   Genes: HMPREF1080_RS09505 or HMPREF1080_RS04270 or WP_005791317.1 or WP_005802905.1

10. glucuronate isomerase (D-glucuronate), EC 5.3.1.12
   D-glucuronate <-> D-Fructuronate  (cytosol)
   Genes: HMPREF1080_RS06145 or WP_005803523.1

11. Mannonate oxidoreductase, EC 1.1.1.57
   D-Mannonate + NAD+ <-> D-Fructuronate + H+ + NADH  (cytosol)
   Genes: HMPREF1080_RS20325

12. glucuronate isomerase (D-galacturonate), EC 5.3.1.12
   D-Galacturonate <-> D-Tagaturonate  (cytosol)
   Genes: WP_005803523.1 or HMPREF1080_RS06145

13. lacaldehyde reductase (R-propane-1,2-diol forming), EC 1.1.1.77
   H+ + (R)-lactaldehyde + NADH <-> (R)-propane-1,2-diol + NAD+  (cytosol)
   Genes: HMPREF1080_RS20015 or WP_005801896.1

14. D-mannonate hydrolyase, EC 4.2.1.8
   D-Mannonate -> 2-Dehydro-3-deoxy-D-gluconate + H2O  (cytosol)
   Genes: HMPREF1080_RS20330 or WP_005801936.1

15. 2-dehydro-3-deoxygluconokinase, EC 2.7.1.178, 2.7.1.45
   2-Dehydro-3-deoxy-D-gluconate + ATP -> 2-Dehydro-3-deoxy-D-gluconate 6-phosphate + ADP + H+  (cytosol)
   Genes: HMPREF1080_RS02335

16. 2-deoxy-D-gluconate 3-dehydrogenase
   2-Dehydro-3-deoxy-D-gluconate + NAD+ <-> 2,5-Diketo-3-deoxy-D-gluconate + H+ + NADH  (cytosol)
   Genes: HMPREF1080_RS20665

17. L-ribulose-5-phosphate 3-epimerase, EC 5.1.3.22, 5.-.-.-
   L-Ribulose 5-phosphate <-> L-Xylulose 5-phosphate  (cytosol)
   Genes: 997881.3.3959_38.peg

18. L-ribulose-phosphate 4-epimerase, EC 5.1.3.4
   L-Ribulose 5-phosphate <-> D-xylulose 5-phosphate(2-)  (cytosol)
   Genes: HMPREF1080_RS13370 or HMPREF1080_RS17445 or WP_005800598.1

19. UDP galactose:undecaprenyl-phosphate galactose phosphotransferase
   Undecaprenyl phosphate + UDP-D-galactose(2-) <-> alpha-D-Galactosyl-diphosphoundecaprenol + UMP  (cytosol)
   Genes: HMPREF1080_RS14540 or HMPREF1080_RS02170

20. UDP-N-acetyl-D-glucosaminuronate 4-epimerase
   UDP-N-acetyl-D-glucosaminouronate <-> UDP-N-acetyl-D-galactosaminuronic acid  (cytosol)
   Genes: HMPREF1080_RS16265 or HMPREF1080_RS17620 or HMPREF1080_RS10640

21. UDP-glucose 4,6-hydro-lyase (UDP-4-dehydro-6-deoxy-D-glucose-forming)
   UDPglucose <-> H2O + UDP-4-dehydro-6-deoxy-D-glucose  (cytosol)
   Genes: WP_005801936.1 or HMPREF1080_RS20330

22. UDPglucoseNAD+ oxidoreductase, EC 1.1.1.22
   H2O + 2 NAD+ + UDPglucose <-> 3 H+ + 2 NADH + UDP-D-glucuronate  (cytosol)
   Genes: WP_005801380.1 or (WP_005803528.1 or HMPREF1080_RS16260 or HMPREF1080_RS17660 or HMPREF1080_RS17610 or HMPREF1080_RS06165 or WP_005801159.1 or HMPREF1080_RS14560 or HMPREF1080_RS17615 or HMPREF1080_RS17605)

23. UDPglucuronate 4-epimerase
   UDP-D-glucuronate <-> UDPgalacturonate  (cytosol)
   Genes: HMPREF1080_RS09970 or WP_005789532.1

24. xylose isomerase, EC 5.3.1.5
   aldehydo-D-xylose <-> D-xylulose  (cytosol)
   Genes: (WP_005803483.1 or HMPREF1080_RS06010) or (HMPREF1080_RS02850 or WP_005790898.1)

Genes: HMPREF1080_RS20355, HMPREF1080_RS20670, HMPREF1080_RS05225, HMPREF1080_RS14815, WP_005786511.1, HMPREF1080_RS13625, HMPREF1080_RS02335, HMPREF1080_RS20665, HMPREF1080_RS02145, HMPREF1080_RS16265, HMPREF1080_RS17620, HMPREF1080_RS10640, WP_005800383.1, WP_005802002.1, HMPREF1080_RS09505, HMPREF1080_RS04270, WP_005791317.1, WP_005802905.1, HMPREF1080_RS06145, WP_005803523.1, HMPREF1080_RS20015, WP_005801896.1, HMPREF1080_RS20325, HMPREF1080_RS20330, WP_005801936.1, 997881.3.3959_38.peg, HMPREF1080_RS13370, HMPREF1080_RS17445, WP_005800598.1, HMPREF1080_RS14540, HMPREF1080_RS02170, WP_005801380.1, WP_005803528.1, HMPREF1080_RS16260, HMPREF1080_RS17660, HMPREF1080_RS17610, HMPREF1080_RS06165, WP_005801159.1, HMPREF1080_RS14560, HMPREF1080_RS17615, HMPREF1080_RS17605, HMPREF1080_RS09970, WP_005789532.1, WP_005803483.1, HMPREF1080_RS06010, HMPREF1080_RS02850, WP_005790898.1

Subsystem: Pentose and glucuronate interconversions